M_xanthus_V3_hdca_efflux_Alone_C (BondonMickael/M_xanthus-E_coli-Predation): Glycine, serine and threonine metabolism
Organism: an organism or community that the file does not name
26 reactions and 49 genes.
The model file names no subsystems; reactions are grouped by the subsystem or pathway that their identifiers have in BiGG, VMH, KEGG or MetaCyc, so a group may be only a fragment of its pathway.

reaction | equation | compartment | EC | gene rule | PMID
rxn00337_c: ATP:L-aspartate 4-phosphotransferase | L-Aspartate + ATP <=> 4-Phospho-L-aspartate + ADP | cytosol | 2.7.2.4 | MXAN_2278 and MXAN_3466 and MXAN_4877 and MXAN_0971 | -
rxn01643_c: L-Aspartate-4-semialdehyde:NADP+ oxidoreductase (phosphorylating) | L-Aspartate4-semialdehyde + NADP + Phosphate <=> 4-Phospho-L-aspartate + H+ + NADPH | cytosol | 1.2.1.11 | MXAN_3050 | -
rxn01102_c: ATP:(R)-glycerate 3-phosphotransferase | ATP + Glycerate => 3-Phosphoglycerate + ADP + H+ | cytosol | 2.7.1.31 | MXAN_5570 | -
rxn01101_c: 3-Phospho-D-glycerate:NAD+ 2-oxidoreductase | 3-Phosphoglycerate + NAD <=> 3-Phosphonooxypyruvate + H+ + NADH | cytosol | 1.1.1.95 | MXAN_6356 | -
rxn02914_c: 3-Phosphoserine:2-oxoglutarate aminotransferase | 2-Oxoglutarate + phosphoserine <=> 3-Phosphonooxypyruvate + L-Glutamate | cytosol | 2.6.1.52 | MXAN_4948 | -
rxn00433_c: Sarcosine:oxygen oxidoreductase (demethylating) | H2O + O2 + Sarcosine <=> Formaldehyde + Glycine + H2O2 | cytosol | 1.5.3.1 | MXAN_3963 or MXAN_3962 | -
rxn00692_c: 5,10-Methylenetetrahydrofolate:glycine hydroxymethyltransferase | Glycine + H2O + 5-10-Methylenetetrahydrofolate <=> L-Serine + Tetrahydrofolate | cytosol | 2.1.2.1 | MXAN_4766 | -
rxn00165_c: L-serine ammonia-lyase | L-Serine <=> NH3 + Pyruvate | cytosol | 4.3.1.17, 4.3.1.19 | MXAN_5874 or MXAN_5874 or MXAN_6186 or MXAN_6166 | -
rxn00420_c: O-phospho-L-serine phosphohydrolase [c] | H2O + phosphoserine <=> Phosphate + L-Serine | cytosol | 3.1.3.3 | MXAN_1089 and MXAN_2679 and MXAN_1530 | -
rxn01964_c: L-serine hydro-lyase [adding 1-C-(indol-3-yl)glycerol 3-phosphate; L-tryptophan and glyceraldehyde-3-phosphate-forming] [c] | Indoleglycerol phosphate + L-Serine <=> Glyceraldehyde3-phosphate + H2O + L-Tryptophan | cytosol | 4.2.1.20 | MXAN_0059 and MXAN_0881 and MXAN_6577 and MXAN_5414 and MXAN_6065 and MXAN_6066 | -
rxn15167_c: L-serine hydro-lyase (adding homocysteine; L-cystathionine-forming) [c] | Homocysteine + L-Serine <=> L-Cystathionine + H2O | cytosol | 4.2.1.22 | MXAN_2041 and MXAN_4171 | -
rxn06600_c: S-aminomethyldihydrolipoylprotein:(6S)-tetrahydrofolate aminomethyltransferase (ammonia-forming) [c] | S-Aminomethyldihydrolipoylprotein + Tetrahydrofolate => Dihydrolipolprotein + 5-10-Methylenetetrahydrofolate + NH3 | cytosol | 2.1.2.10 | MXAN_3040 and MXAN_3041 | -
rxn06493_c: dihydrolipoylprotein:NAD+ oxidoreductase | Dihydrolipolprotein + NAD <=> H+ + Lipoylprotein + NADH | cytosol | 1.8.1.4 | MXAN_4219 | -
rxn06377_c: glycine:lipoylprotein oxidoreductase (decarboxylating and acceptor-aminomethylating) [c] | Glycine + H+ + Lipoylprotein <=> S-Aminomethyldihydrolipoylprotein + CO2 | cytosol | 1.4.4.2 | MXAN_3042 | -
rxn00269_c: glycine:oxygen oxidoreductase (deaminating) [c] | Glycine + H2O + O2 <=> Glyoxalate + H2O2 + NH3 | cytosol | 1.4.3.3, 1.4.3.19, 1.4.3.2 | (MXAN_4550 and MXAN_4231) or MXAN_6200 | -
rxn00541_c: L-threonine acetaldehyde-lyase (glycine-forming) [c] | L-Threonine <=> Acetaldehyde + Glycine | cytosol | 4.1.2.5 | MXAN_1432 | -
rxn04142_c: L-Allothreonine acetaldehyde-lyase | L-Allothreonine <=> Acetaldehyde + Glycine | cytosol | 4.1.2.49, 4.1.2.5, 4.1.2.48 | MXAN_1432 | -
rxn00274_c: Acetyl-CoA:glycine C-acetyltransferase [c] | Acetyl-CoA + Glycine <=> L-2-Amino-acetoacetate + CoA | cytosol | 2.3.1.29 | MXAN_0841 | -
rxn01833_c: Aminoacetone:oxygen oxidoreductase(deaminating)(flavin-containing) | Aminoacetone + H2O + O2 => H2O2 + 2-Oxopropanal + NH3 | cytosol | 1.4.3.4, 1.4.3.21 | MXAN_0202 and MXAN_4930 and MXAN_6060 | -
rxn01301_c: L-Homoserine:NAD+ oxidoreductase | L-Homoserine + NAD <=> L-Aspartate4-semialdehyde + H+ + NADH | cytosol | 1.1.1.3 | MXAN_2278 and MXAN_0971 | -
rxn01302_c: L-Homoserine:NADP+ oxidoreductase | L-Homoserine + NADP <=> L-Aspartate4-semialdehyde + H+ + NADPH | cytosol | 1.1.1.3 | MXAN_2278 and MXAN_0971 | -
rxn01300_c: ATP:L-homoserine O-phosphotransferase | ATP + L-Homoserine => ADP + H+ + O-Phospho-L-homoserine | cytosol | 2.7.1.39 | MXAN_1290 and MXAN_2524 | -
rxn01069_c: O-phospho-L-homoserine phosphate-lyase (adding water;L-threonine-forming) [c] | H2O + O-Phospho-L-homoserine => Phosphate + L-Threonine | cytosol | 4.2.99.2, 4.2.3.1 | MXAN_3409 | -
rxn00737_c: L-threonine ammonia-lyase (2-oxobutanoate-forming) [c] | L-Threonine => 2-Oxobutyrate + NH3 | cytosol | 4.3.1.19 | MXAN_5874 or MXAN_5874 or MXAN_6166 | -
rxn00742_c: L-cystathionine cysteine-lyase (deaminating; 2-oxobutanoate-forming) [c] | Cystathionine + H2O => 2-Oxobutyrate + L-Cysteine + NH3 | cytosol | 4.4.1.1 | MXAN_2035 | -
rxn10770_c: choline dehydrogenase | Choline + NAD <=> Betaine aldehyde + H+ + NADH | cytosol | 1.1.1.1 | MXAN_0456 and MXAN_7323 and MXAN_5629 and MXAN_2314 and MXAN_6791 and MXAN_2282 and MXAN_4266 and MXAN_2881 | -

Genes: MXAN_5874, MXAN_6186, MXAN_6166, MXAN_4219, MXAN_2278, MXAN_3466, MXAN_4877, MXAN_0971, MXAN_5570, MXAN_4766, MXAN_4550, MXAN_4231, MXAN_6200, MXAN_3963, MXAN_3962, MXAN_0202, MXAN_4930, MXAN_6060, MXAN_3050, MXAN_1290, MXAN_2524, MXAN_1089, MXAN_2679, MXAN_1530, MXAN_3409, MXAN_3042, MXAN_6356, MXAN_3040, MXAN_3041, MXAN_2035, MXAN_1432, MXAN_0456, MXAN_7323, MXAN_5629, MXAN_2314, MXAN_6791, MXAN_2282, MXAN_4266, MXAN_2881, MXAN_0059, MXAN_0881, MXAN_6577, MXAN_5414, MXAN_6065, MXAN_6066, MXAN_0841, MXAN_4948, MXAN_2041, MXAN_4171